Organism: Bos taurus
Category: Metabolite Pathway / Metabolic
Propagated by homology from SMP0032998

## Description
A triglyceride (TG, triacylglycerol, TAG, or triacylglyceride) is an ester derived from glycerol and three fatty acids. Triglycerides are the main constituents of body fat in humans and other animals, as well as vegetable fat. They are also present in the blood to enable the bidirectional transference of adipose fat and blood glucose from the liver, and are a major component of human skin oils. (Wikipedia) De novo biosynthesis of triglycerides is also known as the phosphatidic acid pathway, and it is mainly associated with the liver and adipose tissue. All membrane-localized enzymes are coloured dark green in the image. First, dihydroxyacetone phosphate (or glycerone phosphate) from glycolysis is used by the cytosolic enzyme glycerol-3-phosphate dehydrogenase [NAD(+)] to synthesize sn-glycerol 3-phosphate. Second, the mitochondrial outer membrane enzyme glycerol-3-phosphate acyltransferase esterifies an acyl-group to the sn-1 position of sn-glycerol 3-phosphate to form 1-acyl-sn-glycerol 3-phosphate (lysophosphatidic acid or LPA). The next three steps are localized to the endoplasmic reticulum membrane. The enzyme 1-acyl-sn-glycerol-3-phosphate acyltransferase converts LPA into phosphatidic acid (1,2-diacyl-sn-glycerol 3-phosphate) by esterifying an acyl-group to the sn-2 position of the glycerol backbone. Next, magnesium-dependent phosphatidate phosphatase catalyzes the conversion of phosphatidic acid into diacylglycerol. Last, the enzyme diacylglycerol O-acyltransferase synthesizes triacylglycerol from diacylglycerol and a fatty acyl-CoA.

## Reactions among these elements
1. Dihydroxyacetone phosphate + NADH => Glycerol 3-phosphate + NAD; enzyme: Glycerol-3-phosphate dehydrogenase [NAD(+)], cytoplasmic (GPD1)
2. Stearoyl-CoA + Glycerol 3-phosphate => Coenzyme A + LysoPA(18:0/0:0); enzyme: Glycerol-3-phosphate acyltransferase (GNPAT), glycerol-3-phosphate acyltransferase
3. LysoPA(18:0/0:0) + Dihomo-γ-Linolenoyl-CoA => Coenzyme A + PA(18:0/20:3(8Z,11Z,14Z)); enzyme: 1-Acyl-sn-glycerol-3-phosphate acyltransferase (AGPAT1)
4. PA(18:0/20:3(8Z,11Z,14Z)) + Water => DG(18:0/20:3(8Z,11Z,14Z)/0:0) + Phosphate; enzyme: Phosphatidate phosphatase
5. DG(18:0/20:3(8Z,11Z,14Z)/0:0) + Eicosanoyl-CoA => TG(18:0/20:3(8Z,11Z,14Z)/20:0) + Coenzyme A; enzyme: Diacylglycerol O-acyltransferase

## Proteins
Glycerol-3-phosphate dehydrogenase [NAD(+)], cytoplasmic (GPD1, Q5EA88)

## Metabolites
Coenzyme A; DG(18:0/20:3(8Z,11Z,14Z)/0:0); Dihomo-γ-Linolenoyl-CoA; Dihydroxyacetone phosphate; Eicosanoyl-CoA; Glycerol 3-phosphate; Hydrogen Ion; LysoPA(18:0/0:0); NAD; NADH; PA(18:0/20:3(8Z,11Z,14Z)); Phosphate; Stearoyl-CoA; TG(18:0/20:3(8Z,11Z,14Z)/20:0); Water

## References
PMID 16305752, PMID 16276094, PMID 11860120, PMID 19393038, PMID 11827942, PMID 12077321

Pathway: De Novo Triacylglycerol Biosynthesis TG(18:0/20:3(8Z,11Z,14Z)/20:0) (SMP0159387)